One subsystem of SRR9206047.asm1 (Gibbons-Lab/2021_microbiome_course_data), a genome-scale metabolic model of an organism or community that the file does not name: 26 reactions and 36 genes.
The model file names no subsystems; reactions are grouped by the subsystem or pathway that their identifiers have in BiGG, VMH, KEGG or MetaCyc, so a group may be only a fragment of its pathway.

1. ATP synthase (four protons for one ATP) (periplasm), EC 3.6.3.14
   ADP [cytosol] + 4 H+ [periplasm] + Phosphate [cytosol] <=> ATP [cytosol] + H2O [cytosol] + 3 H+ [cytosol]
   Genes: (k141_136_89 and k141_136_90) or (k141_136_90 and k141_136_97) or (k141_136_90 and k141_136_92 and k141_136_97)

2. Calcium transport via ABC system, EC 3.6.3.8
   ATP [cytosol] + Calcium [extracellular space] + H2O [cytosol] => ADP [cytosol] + Calcium [cytosol] + H+ [cytosol] + Phosphate [cytosol]
   Genes: k141_25_26

3. Ubiquinol   cytochrome c reductase
   2 Ferricytochrome c C42H52FeN8O6S2 [cytosol] + 2 H+ [cytosol] + Ubiquinol-8 [cytosol] => 2 Ferrocytochrome c C42H53FeN8O6S2 [cytosol] + 2 H+ [periplasm] + Ubiquinone-8 [cytosol]

4. Cytochrome oxidase bd (ubiquinol-8: 2 protons)
   2 H+ [cytosol] + 0.5 O2 [cytosol] + Ubiquinol-8 [cytosol] => H2O [cytosol] + 2 H+ [extracellular space] + Ubiquinone-8 [cytosol]
   Genes: k141_66_63

5. Cytochrome oxidase bd (ubiquinol-8: 2 protons) (periplasm)
   2 H+ [cytosol] + 0.5 O2 [cytosol] + Ubiquinol-8 [cytosol] => H2O [cytosol] + 2 H+ [periplasm] + Ubiquinone-8 [cytosol]
   Genes: k141_66_63

6. Hydrogenase (ubiquinone-8: 2 protons) (periplasm)
   Hydrogen [cytosol] + 2 H+ [cytosol] + Ubiquinone-8 [cytosol] => 2 H+ [periplasm] + Ubiquinol-8 [cytosol]
   Genes: k141_164_12

7. L-Lactate dehydrogenase (ubiquinone), EC 1.1.2.3
   L-Lactate + Ubiquinone-8 => Pyruvate + Ubiquinol-8  (cytosol)
   Genes: k141_181_59

8. Pyruvate oxidase
   H2O + Pyruvate + Ubiquinone-8 => Acetate + CO2 + Ubiquinol-8  (cytosol)
   Genes: k141_28_42

9. NADH dehydrogenase (ubiquinone-8 & 3 protons) (periplasm), EC 1.6.5.3
   4 H+ [cytosol] + Nicotinamide adenine dinucleotide - reduced [cytosol] + Ubiquinone-8 [cytosol] => 3 H+ [periplasm] + Nicotinamide adenine dinucleotide [cytosol] + Ubiquinol-8 [cytosol]
   Genes: (k141_120_140 and k141_164_10 and k141_164_11 and k141_164_12 and k141_164_13 and k141_164_6 and k141_164_8) or (k141_120_140 and k141_164_10 and k141_164_11 and k141_164_12 and k141_164_13 and k141_164_4 and k141_164_6 and k141_164_8) or (k141_120_140 and k141_120_142 and k141_164_11 and k141_164_12 and k141_164_13 and k141_164_4 and k141_164_6 and k141_164_7 and k141_164_8)

10. NADH dehydrogenase (ubiquinone-8 )
   H+ + Nicotinamide adenine dinucleotide - reduced + Ubiquinone-8 => Nicotinamide adenine dinucleotide + Ubiquinol-8  (cytosol)
   Genes: k141_164_4 or k141_50_26 or (k141_120_140 and k141_120_142 and k141_164_10 and k141_164_11 and k141_164_12 and k141_164_5 and k141_164_6 and k141_164_8)

11. NAD transhydrogenase, EC 1.6.1.1, 1.6.1.2, 1.6.1.3
   Nicotinamide adenine dinucleotide + Nicotinamide adenine dinucleotide phosphate - reduced => Nicotinamide adenine dinucleotide - reduced + Nicotinamide adenine dinucleotide phosphate  (cytosol)
   Genes: k141_50_31 or k141_50_43

12. Nitrite Reductase (NADH), EC 1.7.1.15, 1.7.1.4
   5 H+ + 3 Nicotinamide adenine dinucleotide - reduced + Nitrite => 2 H2O + 3 Nicotinamide adenine dinucleotide + Ammonium  (cytosol)
   Genes: k141_133_7

13. Polyphosphate kinase
   ATP + Phosphate => ADP + Diphosphate  (cytosol)
   Genes: k141_176_183 or k141_74_452 or k141_99_5

14. Polyphosphate kinase
   ATP + Diphosphate => ADP + Inorganic triphosphate  (cytosol)
   Genes: k141_176_183 or k141_74_452 or k141_99_5

15. Quinol monooxygenase (Ubiquinol-8)
   2 O2 + Ubiquinol-8 => 2 H+ + 2 Superoxide anion + Ubiquinone-8  (cytosol)

16. Succinate dehyrdogenase
   Flavin adenine dinucleotide reduced + Ubiquinone-8 => Flavin adenine dinucleotide oxidized + Ubiquinol-8  (cytosol)
   Genes: k141_28_57

17. Succinate dehydrogenase (irreversible)
   Ubiquinone-8 + Succinate => Fumarate + Ubiquinol-8  (cytosol)
   Genes: k141_123_70 or (k141_123_70 and k141_27_96)

18. NAD(P) transhydrogenase (periplasm), EC 1.6.1.1
   2 H+ [periplasm] + Nicotinamide adenine dinucleotide - reduced [cytosol] + Nicotinamide adenine dinucleotide phosphate [cytosol] => 2 H+ [cytosol] + Nicotinamide adenine dinucleotide [cytosol] + Nicotinamide adenine dinucleotide phosphate - reduced [cytosol]
   Genes: k141_50_43

19. Thioredoxin reductase (NADPH), EC 1.6.4.5, 1.8.1.9
   H+ + Nicotinamide adenine dinucleotide phosphate - reduced + Oxidized thioredoxin => Nicotinamide adenine dinucleotide phosphate + Reduced thioredoxin  (cytosol)
   Genes: k141_11_28 or k141_120_45 or k141_151_52 or k141_181_190 or k141_85_130 or (k141_120_45 and k141_181_190) or (k141_181_190 and k141_85_130)

20. Cytochrome oxidase bd (menaquinol-8: 2 protons) (periplasm)
   2 H+ [cytosol] + Menaquinol 8 [cytosol] + 0.5 O2 [cytosol] => H2O [cytosol] + 2 H+ [periplasm] + Menaquinone 8 [cytosol]
   Genes: k141_66_63 or (k141_139_2 and k141_16_23 and k141_66_63)

21. L-Lactate dehydrogenase (menaquinone), EC 1.1.2.3
   L-Lactate + Menaquinone 8 => Menaquinol 8 + Pyruvate  (cytosol)
   Genes: k141_181_59

22. NADH dehydrogenase (menaquinone-8 & 0 protons)
   H+ + Menaquinone 8 + Nicotinamide adenine dinucleotide - reduced => Menaquinol 8 + Nicotinamide adenine dinucleotide  (cytosol)
   Genes: k141_50_26 or (k141_120_140 and k141_164_10 and k141_164_11 and k141_164_12 and k141_164_13 and k141_164_6 and k141_164_8) or (k141_120_140 and k141_120_142 and k141_164_10 and k141_164_11 and k141_164_12 and k141_164_5 and k141_164_6 and k141_164_8)

23. NADH dehydrogenase (menaquinone-8 & 3 protons) (periplasm), EC 1.6.5.3
   4 H+ [cytosol] + Menaquinone 8 [cytosol] + Nicotinamide adenine dinucleotide - reduced [cytosol] => 3 H+ [periplasm] + Menaquinol 8 [cytosol] + Nicotinamide adenine dinucleotide [cytosol]
   Genes: (k141_120_140 and k141_164_10 and k141_164_11 and k141_164_12 and k141_164_13 and k141_164_6 and k141_164_8) or (k141_120_140 and k141_164_10 and k141_164_11 and k141_164_12 and k141_164_13 and k141_164_4 and k141_164_6 and k141_164_8)

24. NADH dehydrogenase (demethylmenaquinone-8 & 3 protons) (periplasm), EC 1.6.5.3
   2-Demethylmenaquinone 8 [cytosol] + 4 H+ [cytosol] + Nicotinamide adenine dinucleotide - reduced [cytosol] => 2-Demethylmenaquinol 8 [cytosol] + 3 H+ [periplasm] + Nicotinamide adenine dinucleotide [cytosol]
   Genes: (k141_120_140 and k141_164_10 and k141_164_11 and k141_164_12 and k141_164_13 and k141_164_6 and k141_164_8) or (k141_120_140 and k141_164_10 and k141_164_11 and k141_164_12 and k141_164_13 and k141_164_4 and k141_164_6 and k141_164_8)

25. Tetrathionate Dehydrogenase Demethylmenaquinol 8 periplasm
   2-Demethylmenaquinol 8 [cytosol] + Tetrathionate [periplasm] => 2-Demethylmenaquinone 8 [cytosol] + 2 H+ [periplasm] + 2 Thiosulfate [periplasm]

26. NADH dehydrogenase (demethylmenaquinone-8 & 0 protons)
   2-Demethylmenaquinone 8 + H+ + Nicotinamide adenine dinucleotide - reduced => 2-Demethylmenaquinol 8 + Nicotinamide adenine dinucleotide  (cytosol)
   Genes: k141_50_26 or (k141_120_140 and k141_164_10 and k141_164_11 and k141_164_12 and k141_164_13 and k141_164_6 and k141_164_8) or (k141_120_140 and k141_120_142 and k141_164_10 and k141_164_11 and k141_164_12 and k141_164_5 and k141_164_6 and k141_164_8)

Genes: k141_136_89, k141_136_90, k141_136_97, k141_136_92, k141_25_26, k141_66_63, k141_139_2, k141_16_23, k141_164_12, k141_181_59, k141_50_26, k141_120_140, k141_164_10, k141_164_11, k141_164_13, k141_164_6, k141_164_8, k141_120_142, k141_164_5, k141_164_4, k141_164_7, k141_50_31, k141_50_43, k141_133_7, k141_28_42, k141_176_183, k141_74_452, k141_99_5, k141_28_57, k141_123_70, k141_27_96, k141_11_28, k141_120_45, k141_151_52, k141_181_190, k141_85_130

Subsystem: Oxidative Phosphorylation